One subsystem of Path2Models BMID000000142141, a genome-scale metabolic model of Klebsiella pneumoniae subsp. pneumoniae 1084: 47 reactions and 79 genes.
The model assigns no subsystems; reactions are grouped by the KEGG pathway of their KEGG reaction, so a group may be only a fragment of its pathway. Arrows are two-way because the pipeline did not curate directions.

1. Acetyl-CoA:acetyl-CoA C-acetyltransferase, EC 2.3.1.16, 2.3.1.9
   CoA + acetoacetyl-CoA(4-) ⇌ 2 acetyl-CoA(4-)  (intracellular)
   Genes: A79E_0838 or A79E_2197 or A79E_2528

2. acetyl-CoA:enzyme N6-(dihydrolipoyl)lysine S-acetyltransferase, EC 2.3.1.12
   dihydrolipoylprotein + acetyl-CoA(4-) ⇌ CoA + [Dihydrolipoyllysine-residue acetyltransferase] S-acetyldihydrolipoyllysine  (intracellular)
   Genes: A79E_4020 or A79E_4179 or A79E_4018 or A79E_4019 or A79E_4021 or A79E_4178 or A79E_4180

3. R03270, EC 1.2.4.1
   H(+) + [Dihydrolipoyllysine-residue acetyltransferase] S-acetyldihydrolipoyllysine + Thiamine diphosphate ⇌ 2-Hydroxyethyl-ThPP + Enzyme N6-(lipoyl)lysine  (intracellular)
   Genes: A79E_4018 or A79E_4019 or A79E_4180 or A79E_4020 or A79E_4021 or A79E_4178 or A79E_4179

4. pyruvate:thiamin diphosphate acetaldehydetransferase (decarboxylating), EC 1.2.4.1, 2.2.1.6, 4.1.1.1
   H(+) + H(+) + pyruvate + Thiamine diphosphate ⇌ CO(2) + 2-Hydroxyethyl-ThPP  (intracellular)
   Genes: A79E_4018 or A79E_4019 or A79E_4180 or A79E_0033 or A79E_0034 or A79E_1011 or A79E_2191 or A79E_4218 or A79E_4219 or A79E_4921 or A79E_4922 or A79E_4020 or A79E_4021 or A79E_4178 or A79E_4179

5. ATP:oxaloacetate carboxy-lyase (transphosphorylating;phosphoenolpyruvate-forming), EC 4.1.1.49
   CO(2) + ADP + phosphoenolpyruvate ⇌ ATP + oxaloacetate  (intracellular)
   Genes: A79E_0340 or A79E_1954 or A79E_4943

6. (S)-malate:NAD+ oxidoreductase, EC 1.1.1.299, 1.1.1.37, 1.1.1.38
   H(+) + NADH(2-) + oxaloacetate ⇌ NAD(+) + (S)-malate  (intracellular)
   Genes: A79E_0469

7. (S)-malate hydro-lyase (fumarate-forming), EC 4.2.1.2
   H2O + fumarate(2-) ⇌ (S)-malate  (intracellular)
   Genes: A79E_2720 or A79E_2721

8. (S)-malate:NAD+ oxidoreductase (decarboxylating), EC 1.1.1.38, 1.1.1.39, 1.1.1.40, 4.1.1.3
   NAD(+) + (S)-malate ⇌ NADH(2-) + CO(2) + pyruvate  (intracellular)
   Genes: A79E_2383 or A79E_1303

9. phosphate:oxaloacetate carboxy-lyase (adding phosphate;phosphoenolpyruvate-forming), EC 4.1.1.31
   H(+) + oxaloacetate + phosphate ⇌ CO(2) + H2O + phosphoenolpyruvate  (intracellular)
   Genes: A79E_4943 or A79E_0340 or A79E_1954

10. oxaloacetate carboxy-lyase (pyruvate-forming), EC 1.1.1.38, 1.1.1.40, 4.1.1.-, 4.1.1.3
   H(+) + oxaloacetate ⇌ CO(2) + pyruvate  (intracellular)
   Genes: A79E_0475 or A79E_0476 or A79E_0477

11. (S)-Malate:NADP+ oxidoreductase(oxaloacetate-decarboxylating), EC 1.1.1.38, 1.1.1.39, 1.1.1.40, 4.1.1.3
   CO(2) + pyruvate + NADPH ⇌ NADP(+) + (S)-malate  (intracellular)
   Genes: A79E_1303

12. (S)-Malate:(acceptor) oxidoreductase, EC 1.1.5.4, 1.1.99.16
   H(+) + FAD + (S)-malate ⇌ H(+) + FADH2 + oxaloacetate  (intracellular)
   Genes: A79E_1474 or A79E_2684

13. (S)-Lactate:oxaloacetate oxidoreductase, EC 1.1.99.7
   pyruvate + (S)-malate ⇌ (S)-lactate + oxaloacetate  (intracellular)
   Genes: A79E_0166 or A79E_2596

14. (S)-Lactate:NAD+ oxidoreductase, EC 1.1.1.27
   H(+) + NADH(2-) + pyruvate ⇌ (S)-lactate + NAD(+)  (intracellular)
   Genes: A79E_2596 or A79E_0166

15. (S)-lactaldehyde:NAD+ oxidoreductase, EC 1.2.1.-, 1.2.1.21, 1.2.1.22
   H2O + (S)-lactaldehyde + NAD(+) ⇌ 2 H(+) + NADH(2-) + (S)-lactate  (intracellular)
   Genes: A79E_2736

16. (S)-Lactate:ferricytochrome-c 2-oxidoreductase, EC 1.1.2.3
   2 H(+) + pyruvate + 2 ferrocytochrome c ⇌ (S)-lactate + 2 ferricytochrome c  (intracellular)
   Genes: A79E_0166 or A79E_2596

17. Acetaldehyde:NAD+ oxidoreductase, EC 1.17.1.4, 1.2.1.18, 1.2.1.19, 1.2.1.21, 1.2.1.22, 1.2.1.24, 1.2.1.28, 1.2.1.3, 1.2.1.31, 1.2.1.32, 1.2.1.36, 1.2.1.39, 1.2.1.41, 1.2.1.46, 1.2.1.47, 1.2.1.48, 1.2.1.5, 1.2.1.69, 1.2.1.8, 1.5.1.12
   H2O + acetaldehyde + NAD(+) ⇌ 2 H(+) + NADH(2-) + acetate  (intracellular)
   Genes: A79E_1108

18. ATP:acetate phosphotransferase, EC 2.7.2.1, 2.7.2.15
   acetyl phosphate(2-) + ADP ⇌ acetate + ATP  (intracellular)
   Genes: A79E_0888 or A79E_1415

19. pyruvate:ubiquinone oxidoreductase, EC 1.2.5.1
   H2O + pyruvate + Ubiquinone ⇌ CO(2) + acetate + Ubiquinol  (intracellular)
   Genes: A79E_3336

20. Acetyl-CoA:propanoate CoA-transferase, EC 2.8.3.1
   acetate + propionyl-CoA(4-) ⇌ acetyl-CoA(4-) + propionate  (intracellular)
   Genes: A79E_2526

21. acetyl-CoA:3-methyl-2-oxobutanoate C-acetyltransferase (thioester-hydrolysing, carboxymethyl-forming), EC 2.3.3.13, 4.1.3.12
   H2O + acetyl-CoA(4-) + 3-methyl-2-oxobutanoate ⇌ H(+) + CoA + (2S)-2-isopropylmalate(2-)  (intracellular)
   Genes: A79E_1081 or A79E_4221

22. acetaldehyde:NAD+ oxidoreductase (CoA-acetylating), EC 1.2.1.10
   H(+) + NADH(2-) + acetyl-CoA(4-) ⇌ CoA + acetaldehyde + NAD(+)  (intracellular)
   Genes: A79E_1310 or A79E_2038 or A79E_2126

23. Acetaldehyde:NADP+ oxidoreductase, EC 1.2.1.3, 1.2.1.4, 1.2.1.5
   H2O + NADP(+) + acetaldehyde ⇌ 2 H(+) + acetate + NADPH  (intracellular)
   Genes: A79E_1108

24. ATP:acetate adenylyltransferase, EC 6.2.1.1
   H(+) + acetate + ATP ⇌ diphosphate(3-) + acetyl AMP  (intracellular)
   Genes: A79E_4710

25. acetyl adenylate:CoA acetyltransferase, EC 6.2.1.1
   H(+) + AMP + acetyl-CoA(4-) ⇌ CoA + acetyl AMP  (intracellular)
   Genes: A79E_4710

26. diphosphate:acetate phosphotransferase, EC 2.7.2.12
   acetyl phosphate(2-) + phosphate ⇌ diphosphate(3-) + acetate  (intracellular)
   Genes: A79E_0888 or A79E_1415

27. Acetyl phosphate phosphohydrolase, EC 3.6.1.7
   H2O + acetyl phosphate(2-) ⇌ H(+) + acetate + phosphate  (intracellular)
   Genes: A79E_3243

28. Acetate:CoA ligase (ADP-forming), EC 6.2.1.13
   CoA + acetate + ATP ⇌ acetyl-CoA(4-) + ADP + phosphate  (intracellular)
   Genes: A79E_4710

29. acetyl-CoA:phosphate acetyltransferase, EC 2.3.1.8
   CoA + acetyl phosphate(2-) ⇌ acetyl-CoA(4-) + phosphate  (intracellular)
   Genes: A79E_1414 or A79E_1308

30. Acetyl-CoA:formate C-acetyltransferase, EC 1.97.1.4, 2.3.1.54
   CoA + pyruvate ⇌ acetyl-CoA(4-) + formate  (intracellular)
   Genes: A79E_1946 or A79E_3226 or A79E_3307 or A79E_3383 or A79E_4018 or A79E_4019 or A79E_4020 or A79E_4021 or A79E_4178 or A79E_4179 or A79E_4180

31. acetyl-CoA:glyoxylate C-acetyltransferase (thioester-hydrolysing, carboxymethyl-forming), EC 2.3.3.9, 4.1.3.2
   H2O + acetyl-CoA(4-) + glyoxylate ⇌ H(+) + CoA + (S)-malate  (intracellular)
   Genes: A79E_4790

32. (S)-malate:NADP+ oxidoreductase, EC 1.1.1.299, 1.1.1.82
   H(+) + oxaloacetate + NADPH ⇌ NADP(+) + (S)-malate  (intracellular)
   Genes: A79E_0469

33. Acetyl-CoA:carbon-dioxide ligase (ADP-forming), EC 6.4.1.2
   H(+) + malonyl-CoA(5-) + ADP + phosphate ⇌ acetyl-CoA(4-) + ATP + bicarbonate  (intracellular)
   Genes: A79E_0447 or A79E_0448 or A79E_1394 or A79E_4092

34. Pyruvate:carbon-dioxide ligase (ADP-forming), EC 6.4.1.1
   pyruvate + ATP + bicarbonate ⇌ H(+) + oxaloacetate + ADP + phosphate  (intracellular)
   Genes: A79E_0475 or A79E_0476 or A79E_0477

35. GTP:oxaloacetate carboxy-lyase (adding GTP;phosphoenolpyruvate-forming), EC 4.1.1.32
   H(+) + oxaloacetate + GTP ⇌ CO(2) + GDP(2-) + phosphoenolpyruvate  (intracellular)
   Genes: A79E_0340 or A79E_1954 or A79E_4943

36. pyruvate:ferredoxin 2-oxidoreductase (CoA-acetylating), EC 1.2.7.-, 1.2.7.1
   H(+) + CO(2) + reduced ferredoxin + acetyl-CoA(4-) ⇌ CoA + oxidized ferredoxin + pyruvate  (intracellular)
   Genes: A79E_1946 or A79E_3226 or A79E_3307 or A79E_3383 or A79E_4018 or A79E_4019 or A79E_4020 or A79E_4021 or A79E_4178 or A79E_4179 or A79E_4180 or A79E_2785

37. ATP:pyruvate 2-O-phosphotransferase, EC 2.7.1.40
   pyruvate + ATP ⇌ H(+) + ADP + phosphoenolpyruvate  (intracellular)
   Genes: A79E_1863 or A79E_2110 or A79E_1253 or A79E_2080

38. ATP:pyruvate,water phosphotransferase, EC 2.7.9.2
   H2O + pyruvate + ATP ⇌ 2 H(+) + AMP + phosphoenolpyruvate + phosphate  (intracellular)
   Genes: A79E_2080 or A79E_1863 or A79E_2110

39. NTP:pyruvate O2-phosphotransferase, EC 2.7.1.40
   pyruvate + ribonucleoside triphosphate ⇌ ribonucleoside diphosphate + phosphoenolpyruvate  (intracellular)
   Genes: A79E_1863 or A79E_2110 or A79E_2080

40. ITP:oxaloacetate carboxy-lyase (adding ITP; phosphoenolpyruvate-forming), EC 4.1.1.32, 4.1.1.49
   H(+) + CO(2) + phosphoenolpyruvate + IDP ⇌ ITP(3-) + oxaloacetate  (intracellular)
   Genes: A79E_0340 or A79E_1954 or A79E_4943

41. pyruvaldehyde:NAD+ oxidoreductase, EC 1.2.1.22, 1.2.1.23, 1.2.1.8
   H2O + methylglyoxal + NAD(+) ⇌ 2 H(+) + NADH(2-) + pyruvate  (intracellular)
   Genes: A79E_2736

42. enzyme N6-(dihydrolipoyl)lysine:NAD+ oxidoreductase, EC 1.8.1.4
   H(+) + NADH(2-) + Enzyme N6-(lipoyl)lysine ⇌ dihydrolipoylprotein + NAD(+)  (intracellular)
   Genes: A79E_4021 or A79E_4178 or A79E_3502 or A79E_3503 or A79E_4018 or A79E_4019 or A79E_4020 or A79E_4179 or A79E_4180

43. (R)-Lactate:NAD+ oxidoreductase, EC 1.1.1.28
   H(+) + NADH(2-) + pyruvate ⇌ (R)-lactate + NAD(+)  (intracellular)
   Genes: A79E_2782

44. (R)-S-Lactoylglutathione hydrolase, EC 3.1.2.6
   H(+) + (R)-lactate + glutathione ⇌ (R)-S-lactoylglutathionate(1-) + H2O  (intracellular)
   Genes: A79E_4063

45. (R)-S-Lactoylglutathione methylglyoxal-lyase (isomerizing), EC 4.4.1.5
   methylglyoxal + glutathione ⇌ (R)-S-lactoylglutathionate(1-)  (intracellular)
   Genes: A79E_2230 or A79E_2258 or A79E_2524

46. (R)-Lactaldehyde:NAD+ oxidoreductase, EC 1.1.1.21, 1.1.1.78, 1.1.1.79
   H(+) + NADH(2-) + methylglyoxal ⇌ NAD(+) + (R)-lactaldehyde  (intracellular)
   Genes: A79E_1124 or A79E_3176

47. Succinate:ubiquinone oxidoreductase, EC 1.3.5.1
   succinate(2-) + Ubiquinone ⇌ Ubiquinol + fumarate(2-)  (intracellular)
   Genes: A79E_3504 or A79E_3505 or A79E_3507 or A79E_3508 or A79E_4639 or A79E_4640 or A79E_4641 or A79E_4642

Subsystem: Pyruvate metabolism